One subsystem of AGORA2 Staphylococcus aureus subsp aureus 71193, a genome-scale metabolic model of Staphylococcus aureus subsp aureus 71193, version 2.01: 8 reactions and 11 genes.

- L-Aspartate 4-semialdehyde + Pyruvate ⇌ 4-hydroxy-tetrahydrodipicolinate + H2O + H+ in the cytosol. 4-hydroxy-tetrahydrodipicolinate synthase, encoded by 1155084.3.1214.peg.
- 4-hydroxy-tetrahydrodipicolinate + H+ + NADH ⇌ H2O + NAD+ + 2,3,4,5-Tetrahydrodipicolinate in the cytosol. 4-hydroxy-tetrahydrodipicolinate reductase, encoded by 1155084.3.1215.peg.
- L-glutamate + H2O + H+ + 2,3,4,5-Tetrahydrodipicolinate → LL-2,6-Diaminoheptanedioate + 2-Oxoglutarate in the cytosol. L,L-diaminopimelate aminotransferase (irreversible), encoded by 1155084.3.1216.peg.
- LL-2,6-Diaminoheptanedioate ⇌ meso-2,6-Diaminoheptanedioate in the cytosol. diaminopimelate epimerase (EC 5.1.1.7), encoded by ST398NM01_RS06495.
- meso-2,6-Diaminoheptanedioate + H+ → CO2 + L-lysine in the cytosol. diaminopimelate decarboxylase (EC 4.1.1.20), encoded by 1155084.3.1153_21.peg or 1155084.3.1486_21.peg.
- H+ + L-lysine → 1,5-Diaminopentane + CO2 in the cytosol. lysine decarboxylase (EC 4.1.1.18), encoded by ST398NM01_RS02080.
- 2-Oxoglutarate + N6-Acetyl-LL-2,6-diaminoheptanedioate ⇌ N Acetyl L 2 amino 6 oxopimelate + L-glutamate in the cytosol. Acetyl-L,L-diaminopimelate aminotransferase (EC 2.6.1.-), encoded by 1155084.3.1217.peg or 1155084.3.2112.peg or 1155084.3.466.peg.
- H2O + N6-Acetyl-LL-2,6-diaminoheptanedioate → LL-2,6-Diaminoheptanedioate + Acetate in the cytosol. N-acetyl-L,L-diaminopimelate deacetylase irreversible, encoded by 1155084.3.1218_18.peg.

Genes: 1155084.3.1216.peg, 1155084.3.1215.peg, 1155084.3.1214.peg, 1155084.3.1217.peg, 1155084.3.2112.peg, 1155084.3.466.peg, 1155084.3.1218_18.peg, 1155084.3.1153_21.peg, 1155084.3.1486_21.peg, ST398NM01_RS06495, ST398NM01_RS02080

Subsystem: Lysine metabolism